# Cardiolipin Biosynthesis CL(i-12:0/i-18:0/a-17:0/i-19:0)[rac] (PW480746)

Organism: Homo sapiens
Category: Metabolic

## Summary
Cardiolipin (CL) is an important component of the inner mitochondrial membrane where it constitutes about 20% of the total lipid composition. It is essential for the optimal function of numerous enzymes that are involved in mitochondrial energy metabolism (Wikipedia). Cardiolipin biosynthesis occurs mainly in the mitochondria, but there also exists an alternative synthesis route for CDP-diacylglycerol that takes place in the endoplasmic reticulum. This second route may supplement this pathway. All membrane-localized enzymes are coloured dark green in the image. First, dihydroxyacetone phosphate (or glycerone phosphate) from glycolysis is used by the cytosolic enzyme glycerol-3-phosphate dehydrogenase [NAD(+)] to synthesize sn-glycerol 3-phosphate. Second, the mitochondrial outer membrane enzyme glycerol-3-phosphate acyltransferase esterifies an acyl-group to the sn-1 position of sn-glycerol 3-phosphate to form 1-acyl-sn-glycerol 3-phosphate (lysophosphatidic acid or LPA). Third, the enzyme 1-acyl-sn-glycerol-3-phosphate acyltransferase converts LPA into phosphatidic acid (PA or 1,2-diacyl-sn-glycerol 3-phosphate) by esterifying an acyl-group to the sn-2 position of the glycerol backbone. PA is then transferred to the inner mitochondrial membrane to continue cardiolipin synthesis. Fourth, magnesium-dependent phosphatidate cytidylyltransferase catalyzes the conversion of PA into CDP-diacylglycerol. Fifth, CDP-diacylglycerol--glycerol-3-phosphate 3-phosphatidyltransferase synthesizes phosphatidylglycerophosphate (PGP). Sixth, phosphatidylglycerophosphatase and protein-tyrosine phosphatase dephosphorylates PGP to form phosphatidylglycerol (PG). Last, cardiolipin synthase catalyzes the synthesis of cardiolipin by transferring a phosphatidyl group from a second CDP-diacylglycerol to PG. It requires a divalent metal cation cofactor.

## Reactions among these elements
1. Dihydroxyacetone phosphate + NADH => Glycerol 3-phosphate + NAD; catalyst: Glycerol-3-phosphate dehydrogenase [NAD(+)], cytoplasmic (GPD1)
2. Isododecanoyl-CoA + Glycerol 3-phosphate => Coenzyme A + LysoPA(i-12:0/0:0); catalyst: Glycerol-3-phosphate acyltransferase (GPAM)
3. LysoPA(i-12:0/0:0) + Isooctadecanoyl-CoA => PA(i-12:0/i-18:0) + Coenzyme A; catalyst: 1-Acyl-sn-glycerol-3-phosphate acyltransferase epsilon (AGPAT5)
4. Cytidine triphosphate + PA(i-12:0/i-18:0) => Pyrophosphate + CDP-DG(i-12:0/i-18:0); catalyst: Phosphatidate cytidylyltransferase 2 (CDS2)
5. CDP-DG(i-12:0/i-18:0) + Glycerol 3-phosphate => PGP(i-12:0/i-18:0) + Cytidine monophosphate; catalyst: CDP-diacylglycerol--glycerol-3-phosphate 3-phosphatidyltransferase, mitochondrial (PGS1)

## Proteins
Glycerol-3-phosphate dehydrogenase [NAD(+)], cytoplasmic (GPD1, P21695); 1-Acyl-sn-glycerol-3-phosphate acyltransferase epsilon (AGPAT5, Q9NUQ2); Phosphatidate cytidylyltransferase 2 (CDS2, O95674); CDP-diacylglycerol--glycerol-3-phosphate 3-phosphatidyltransferase, mitochondrial (PGS1, Q32NB8); Phosphatidylglycerophosphatase and protein-tyrosine phosphatase 1 (PTPMT1, Q8WUK0); Cardiolipin synthase (CRLS1, Q9UJA2); Glycerol-3-phosphate acyltransferase

## Genes in the diagram
GPAM

## Metabolites
CDP-DG(a-17:0/i-19:0); CDP-DG(i-12:0/i-18:0); Coenzyme A; Cytidine monophosphate; Cytidine triphosphate; Dihydroxyacetone phosphate; Glycerol 3-phosphate; Hydrogen Ion; Isododecanoyl-CoA; Isooctadecanoyl-CoA; LysoPA(i-12:0/0:0); NAD; NADH; PA(i-12:0/i-18:0); PG(16:0/16:0); PGP(i-12:0/i-18:0); Phosphate; Pyrophosphate; Water

## References
PMID 16678169, PMID 21173190, PMID 22409430, PMID 16460752